KBase model GCF_000155735.2: Vitamin B6 metabolism
Organism: Octadecabacter arcticus 238
8 reactions and 9 genes.
The model file names no subsystems; reactions are grouped by the subsystem or pathway that their identifiers have in BiGG, VMH, KEGG or MetaCyc, so a group may be only a fragment of its pathway.

1. pyridoxine 5'-phosphate synthase, EC 2.6.99.2
   1-deoxy-D-xylulose5-phosphate + 3-Amino-2-oxopropyl phosphate => 2 H2O + Phosphate + H+ + Pyridoxine phosphate  (cytosol)
   Genes: OA238_RS01130

2. Pyridoxine 5-phosphate:oxygen oxidoreductase (deaminating), EC 1.4.3.5
   O2 + Pyridoxine phosphate => Pyridoxal phosphate + H2O2  (cytosol)
   Genes: OA238_RS12255

3. D-erythrose 4-phosphate:NAD+ oxidoreductase, EC 1.2.1.72
   H2O + NAD + D-Erythrose4-phosphate => NADH + 2 H+ + 4-Phosphoerythronate  (cytosol)
   Genes: OA238_RS06465 and OA238_RS21550 and OA238_RS06470

4. Pyridoxamine-5'-phosphate:oxygen oxidoreductase (deaminating), EC 1.4.3.5
   H2O + O2 + Pyridoxamine phosphate => NH3 + Pyridoxal phosphate + H2O2  (cytosol)
   Genes: OA238_RS12255

5. NAD-dependent threonine 4-phosphate dehydrogenase, EC 1.1.1.262
   NAD + 4-(Phosphonooxy)-threonine <=> NADH + H+ + 2-Amino-3-oxo-4-phosphonooxybutyrate  (cytosol)
   Genes: OA238_RS06855 and OA238_RS12405

6. O-Phospho-4-hydroxy-L-threonine phospho-lyase (adding water), EC 4.2.3.1
   H2O + 4-(Phosphonooxy)-threonine => Phosphate + 4-Hydroxy-L-threonine  (cytosol)
   Genes: OA238_RS17340

7. O-Phospho-4-hydroxy-L-threonine:2-oxoglutarate aminotransferase, EC 2.6.1.52
   2-Oxoglutarate + 4-(Phosphonooxy)-threonine <=> L-Glutamate + 2-Oxo-3-hydroxy-4-phosphobutanoate  (cytosol)
   Genes: OA238_RS00165

8. Pyridoxal 5-phosphate synthase
   L-Glutamine + Glyceraldehyde3-phosphate + D-Ribulose5-phosphate => 3 H2O + Phosphate + Pyridoxal phosphate + L-Glutamate + H+  (cytosol)